AGORA2 Pseudomonas aeruginosa PA21 ST175: Galactose metabolism
Organism: Pseudomonas aeruginosa PA21 ST175
3 reactions and 7 genes.
Reactions are grouped by the subsystem they have in other AGORA2 strains.

1. 2-dehydro-3-deoxy-6-phosphogalactonate aldolase, EC 4.1.2.21
   2-Dehydro-3-deoxy-D-galactonate 6-phosphate ⇌ Glyceraldehyde 3-phosphate + Pyruvate  (cytoplasm)
   Genes: WP_003099587.1 or H123_RS14160
   MetaNetX MNXR55208

2. UTP-Glucose-1-Phosphate Uridylyltransferase, EC 2.7.7.9
   D-Glucose 1-phosphate + H+ + UTP ⇌ Diphosphate + UDPglucose  (cytoplasm)
   Genes: H123_RS30150 or WP_003088639.1
   MetaNetX MNXR69105

3. UDPglucose 4-Epimerase, EC 5.1.3.2
   UDPglucose ⇌ UDP-D-galactose(2-)  (cytoplasm)
   Genes: H123_RS26195 or H123_RS27200 or WP_003104571.1
   KEGG R00291; MetaNetX MNXR105057

Genes: WP_003099587.1, H123_RS14160, H123_RS30150, WP_003088639.1, H123_RS26195, H123_RS27200, WP_003104571.1